Model Exported from COBRA Toolbox (MauxFear/MAFBA): Anaplerotic Reactions
Organism: Escherichia coli str. K-12 substr. MG1655
8 reactions and 10 genes.

1. Inorganic diphosphatase (PPA), EC 3.6.1.1
   Diphosphate [cytosol] + H2O [cytosol] => H+ [cytosol] + 2 Phosphate [cytosol] + 2.20221e-05 P [unknownCompartment4]
   Genes: umpG or ppx or ppa

2. Isocitrate lyase (ICL), EC 4.1.3.1
   Isocitrate [cytosol] => Glyoxylate [cytosol] + Succinate [cytosol] + 0.00398347 P [unknownCompartment4]
   Genes: aceA

3. Malate synthase (MALS), EC 2.3.3.9
   Acetyl-CoA [cytosol] + Glyoxylate [cytosol] + H2O [cytosol] => H+ [cytosol] + L-Malate [cytosol] + Coenzyme A [cytosol] + 0.000546204 P [unknownCompartment4]
   Genes: aceB or glcB

4. Malic enzyme (NAD) (ME1), EC 1.1.1.38
   Nicotinamide adenine dinucleotide [cytosol] + L-Malate [cytosol] => Pyruvate [cytosol] + Nicotinamide adenine dinucleotide - reduced [cytosol] + CO2 [cytosol] + 0.000204959 P [unknownCompartment4]
   Genes: maeA

5. Malic enzyme (NADP) (ME2), EC 1.1.1.40
   L-Malate [cytosol] + Nicotinamide adenine dinucleotide phosphate [cytosol] => Nicotinamide adenine dinucleotide phosphate - reduced [cytosol] + Pyruvate [cytosol] + CO2 [cytosol] + 0.000539402 P [unknownCompartment4]
   Genes: maeB

6. Inorganic triphosphatase (PPA2), EC 3.6.1.11
   Inorganic triphosphate [cytosol] + H2O [cytosol] => H+ [cytosol] + Phosphate [cytosol] + Diphosphate [cytosol] + 0.0033888 P [unknownCompartment4]
   Genes: ppx or umpG

7. Phosphoenolpyruvate carboxykinase (PPCK), EC 4.1.1.49
   ATP [cytosol] + Oxaloacetate [cytosol] => Phosphoenolpyruvate [cytosol] + ADP [cytosol] + CO2 [cytosol] + 0.000684141 P [unknownCompartment4]
   Genes: pck

8. Phosphoenolpyruvate carboxylase (PPC), EC 4.1.1.31
   Phosphoenolpyruvate [cytosol] + H2O [cytosol] + CO2 [cytosol] => H+ [cytosol] + Phosphate [cytosol] + Oxaloacetate [cytosol] + 7.99627e-05 P [unknownCompartment4]
   Genes: ppc

Genes: umpG, ppx, ppa, pck, maeA, aceA, ppc, aceB, glcB, maeB